One subsystem of AGORA 1.03 Trabulsiella guamensis ATCC 49490, a genome-scale metabolic model of Trabulsiella guamensis ATCC 49490: 12 reactions and 12 genes.

1. 5-Hydroxy-L-Tryptophan Decarboxy-Lyase, EC 4.1.1.28
   5-hydroxy-L-tryptophan + H+ => CO2 + serotonin(1+)  (cytosol)
   Genes: g.244739.CDS.3290

2. 5-Hydroxykynurenamine Decarboxy-Lyase, EC 4.1.1.28
   5-hydroxykynurenine + H+ => 5-Hydroxykynurenamine + CO2  (cytosol)
   Genes: g.244739.CDS.3290

3. Acetyl Coenzyme A C-Acetyltransferase, EC 2.3.1.9
   2 Acetyl-CoA <=> Acetoacetyl-CoA + CoA  (cytosol)
   Genes: (g.244739.CDS.2761 or g.244739.CDS.3093 or g.244739.CDS.2417) or (g.244739.CDS.3093 or g.244739.CDS.2761 or g.244739.CDS.274 or g.244739.CDS.2417)

4. anthranilate synthase, EC 4.1.3.27
   chorismate + L-glutamine => anthranilate + L-glutamate(1-) + H+ + pyruvate  (cytosol)
   Genes: g.244739.CDS.470 and (g.244739.CDS.357 or g.244739.CDS.4579)

5. anthranilate phosphoribosyltransferase, EC 2.4.2.18
   anthranilate + 5-Phospho-alpha-D-ribose 1-diphosphate => Diphosphate + N-(5-Phospho-D-ribosyl)anthranilate  (cytosol)
   Genes: g.244739.CDS.470

6. phosphoribosylanthranilate isomerase, EC 5.3.1.24
   N-(5-Phospho-D-ribosyl)anthranilate <=> 1-(2-Carboxyphenylamino)-1-deoxy-D-ribulose 5-phosphate  (cytosol)
   Genes: g.244739.CDS.590

7. indole-3-glycerol-phosphate synthase, EC 4.1.1.48
   1-(2-Carboxyphenylamino)-1-deoxy-D-ribulose 5-phosphate + H+ => C-(3-Indolyl)-glycerol 3-phosphate + CO2 + H2O  (cytosol)
   Genes: g.244739.CDS.590

8. tryptophan synthase (indoleglycerol phosphate), EC 4.2.1.20
   C-(3-Indolyl)-glycerol 3-phosphate + L-serine => Glyceraldehyde 3-phosphate + H2O + L-tryptophan  (cytosol)
   Genes: (g.244739.CDS.717 and g.244739.CDS.698) or g.244739.CDS.1681

9. L-Tryptophan Decarboxy-Lyase, EC 4.1.1.28
   H+ + L-tryptophan => CO2 + tryptaminium  (cytosol)
   Genes: g.244739.CDS.3290

10. tryptophan synthase (indoleglycerol phosphate), EC 4.1.2.8, 4.2.1.20
   C-(3-Indolyl)-glycerol 3-phosphate => Glyceraldehyde 3-phosphate + Indole  (cytosol)
   Genes: (g.244739.CDS.717 and g.244739.CDS.698) or g.244739.CDS.1681

11. tryptophan synthase (indole), EC 4.2.1.122, 4.2.1.20
   Indole + L-serine => H2O + L-tryptophan  (cytosol)
   Genes: (g.244739.CDS.717 and g.244739.CDS.698) or g.244739.CDS.1681

12. anthranilate synthase 2, EC 4.1.3.27
   chorismate + Ammonium => anthranilate + H2O + H+ + pyruvate  (cytosol)
   Genes: (g.244739.CDS.4579 or g.244739.CDS.357) and g.244739.CDS.470

Subsystem: Tryptophan metabolism